One subsystem of AGORA2 Acinetobacter baumannii ABNIH14, a genome-scale metabolic model of Acinetobacter baumannii ABNIH14, version 2.01: 19 reactions and 22 genes.

1. succinate dehyrdogenase, EC 1.3.99.1
   FADH2 + Ubiquinone-8 <=> FAD + Ubiquinol-8  (cytosol)
   Genes: (ABNIH14_RS26200 and ABNIH14_RS26205) or ABNIH14_RS26215 or ABNIH14_RS26210
   MetaNetX MNXR84240

2. 3-Carboxy-1-hydroxypropyl-ThPP:lipoamide, EC 1.2.4.2
   3-Carboxy-1-hydroxypropyl-ThPP + lipoamide <=> S-Succinyldihydrolipoamide + Thiamine diphosphate  (cytosol)
   Genes: 1094478.3.1134_13.peg or 1094478.3.1135_12.peg or 1094478.3.1136_11.peg
   MetaNetX MNXR79613

3. 2-oxoglutarate dehydrogenase, EC 1.2.4.2
   2-Oxoglutarate + H+ + Thiamine diphosphate => 3-Carboxy-1-hydroxypropyl-ThPP + CO2  (cytosol)
   Genes: 1094478.3.1134_13.peg or 1094478.3.1135_12.peg or 1094478.3.1136_11.peg
   MetaNetX MNXR70375

4. aconitase (half-reaction A, Citrate hydro-lyase), EC 4.2.1.3
   Citrate <=> cis-Aconitate + H2O  (cytosol)
   Genes: ABNIH14_RS36255 or (ABNIH14_RS36255 and ABNIH14_RS27340)
   MetaNetX MNXR443

5. aconitase (half-reaction B, Isocitrate hydro-lyase), EC 4.2.1.3
   cis-Aconitate + H2O <=> Isocitrate  (cytosol)
   Genes: ABNIH14_RS36255 or (ABNIH14_RS36255 and ABNIH14_RS27340)
   MetaNetX MNXR30609

6. Isocitrate Dehydrogenase (NADP), EC 1.1.1.42
   Isocitrate + NADP+ => 2-Oxoglutarate + CO2 + NADPH  (cytosol)
   Genes: 1094478.3.69_7.peg or 1094478.3.71_10.peg or 1094478.3.71_10.peg

7. Isocitrate lyase, EC 4.1.3.1
   Isocitrate => glyoxylate + Succinate  (cytosol)
   Genes: 1094478.3.256_41.peg
   MetaNetX MNXR31733

8. succinate dehydrogenase
   FAD + Succinate => FADH2 + Fumarate  (cytosol)

9. fumarate reductase, EC 1.3.99.1
   Fumarate + Ubiquinol-8 => Ubiquinone-8 + Succinate  (cytosol)

10. succinate dehydrogenase (irreversible), EC 1.3.5.2
   Ubiquinone-8 + Succinate => Fumarate + Ubiquinol-8  (cytosol)
   Genes: 1094478.3.1140_33.peg or 1094478.3.1141_29.peg
   MetaNetX MNXR69008

11. Fumarase, EC 4.2.1.2
   Fumarate + H2O <=> L-malate  (cytosol)
   Genes: 1094478.3.2522_36.peg or 1094478.3.2884_34.peg
   Rhea 12463; KEGG R01082; MetaNetX MNXR99705

12. (S)-Malate:FAD oxidoreductase, irreversible
   FAD + L-malate => FADH2 + Oxaloacetate  (cytosol)
   Genes: ABNIH14_RS21325

13. citrate synthase, EC 2.3.3.1, 2.3.3.16, 2.3.3.3
   Acetyl-CoA + H2O + Oxaloacetate => Citrate + CoA + H+  (cytosol)

14. Oxaloacetate synthase, reversible, EC 2.3.3.1, 2.3.3.3, 4.1.3.7
   Citrate + CoA + H+ <=> Acetyl-CoA + H2O + Oxaloacetate  (cytosol)
   Genes: 1094478.3.1142.peg
   MetaNetX MNXR1298

15. Malate Dehydrogenase, EC 1.1.1.299, 1.1.1.37
   L-malate + NAD+ <=> H+ + NADH + Oxaloacetate  (cytosol)
   Genes: 1094478.3.2864_38.peg
   Rhea 21435; KEGG R00342; MetaNetX MNXR101439

16. malic enzyme (NAD), EC 1.1.1.38
   L-malate + NAD+ => CO2 + NADH + Pyruvate  (cytosol)
   Genes: ABNIH14_RS26575
   MetaNetX MNXR3470

17. succinate dehydrogenase (irreversible) (menaquinone8)
   Menaquinone 8 + Succinate => Fumarate + Menaquinol 8  (cytosol)
   Genes: 1094478.3.1140_33.peg or 1094478.3.1141_29.peg

18. succinyl-CoA synthetase (ADP-forming), EC 6.2.1.5
   ATP + CoA + Succinate <=> ADP + phosphate + Succinyl-CoA  (cytosol)
   Genes: 1094478.3.1132_20.peg or 1094478.3.1133_21.peg
   MetaNetX MNXR4958

19. succinyl-CoA:enzyme N6-(dihydrolipoyl)lysine S-succinyltransferase, irreversible
   dihydrolipoamide + Succinyl-CoA => S-Succinyldihydrolipoamide + CoA  (cytosol)
   Genes: 1094478.3.1134_13.peg or 1094478.3.1135_12.peg or 1094478.3.1136_11.peg

Subsystem: Citric acid cycle